Path2Models BMID000000142082: Atrazine degradation
Organism: Nocardia brasiliensis ATCC 700358
3 reactions and 5 genes.
The model assigns no subsystems; reactions are grouped by the KEGG pathway of their KEGG reaction, so a group may be only a fragment of its pathway. Arrows are two-way because the pipeline did not curate directions.

1. Urea amidohydrolase, EC 3.5.1.5
   2 H(+) + urea + H2O ⇌ CO(2) + 2 NH4(+)  (intracellular)
   Genes: O3I_019625 or O3I_019630 or O3I_019635

2. 4-(ethylamino)-2-hydroxy-6-(isopropylamino)-1,3,5-triazine ethylaminohydrolase, EC 3.5.99.3
   H2O + 4-amino-6-chloro-1,3,5-triazin-2-ol ⇌ 2 H(+) + ammelide + Cl(-)  (intracellular)
   Genes: O3I_016195 or O3I_039230

3. 4-(Ethylamino)-2-hydroxy-6-(isopropylamino)-1,3,5-triazine ethylaminohydrolase, EC 3.5.99.3
   H(+) + 4-ethylamino-6-isopropylamino-1,3,5-triazin-2-ol + H2O ⇌ N-isopropylammelide + ethylamine  (intracellular)
   Genes: O3I_016195 or O3I_039230